Pathway: 2-Oxocarboxylic acid metabolism - Thermotoga neapolitana
KEGG pathway tna01210
Organism: Thermotoga neapolitana (Prokaryotes > Bacteria > Thermotogota > Thermotoga)
Genes are placed on KEGG's reference pathway by orthology. The organism may not use every step.
Class: Pathway map

2-Oxocarboxylic acids, also called 2-oxo acids and alpha-keto acids, are the most elementary set of metabolites that includes pyruvate (2-oxopropanoate), 2-oxobutanoate, oxaloacetate (2-oxosuccinate) and 2-oxoglutarate. This diagram illustrates the architecture of chain extension and modification reaction modules for 2-oxocarboxylic acids. The chain extension module RM001 is a tricarboxylic pathway where acetyl-CoA derived carbon is used to extend the chain length by one. The chain modification modules RM002 (including RM032) and RM033, together with a reductive amination step (RC00006 or RC00036), generate basic and branched-chain amino acids, respectively. The modification module RM030 is used in the biosynthesis of glucosinolates, a class of plant secondary metabolites, for conversion to oxime followed by addition of thio-glucose moiety. Furthermore, the chain extension from 2-oxoadipate to 2-oxosuberate is followed by coenzyme B biosynthesis in methonogenic archaea.

Valine/isoleucine biosynthesis, pyruvate => valine / 2-oxobutanoate => isoleucine (module M00019, complete in this genome):
Step 1: Pyruvate => (S)-2-Acetolactate. (S)-2-Acetolactate + CO2 <=> 2 Pyruvate (R00226, EC 2.2.1.6). Catalysed by acetolactate synthase I/II/III large subunit: CTN_0120; acetolactate synthase I/III small subunit: CTN_0119.
Step 2: (S)-2-Acetolactate <=> 3-Hydroxy-3-methyl-2-oxobutanoic acid (R05071, EC 1.1.1.86). Catalysed by ketol-acid reductoisomerase: CTN_0118.
Step 3: 3-Hydroxy-3-methyl-2-oxobutanoic acid => (R)-2,3-Dihydroxy-3-methylbutanoate. (R)-2,3-Dihydroxy-3-methylbutanoate + NADP+ <=> 3-Hydroxy-3-methyl-2-oxobutanoic acid + NADPH + H+ (R04440, EC 1.1.1.86). Catalysed by ketol-acid reductoisomerase: CTN_0118.
* Alternative to steps 2-3: (S)-2-Acetolactate => (R)-2,3-Dihydroxy-3-methylbutanoate. (R)-2,3-Dihydroxy-3-methylbutanoate + NADP+ <=> (S)-2-Acetolactate + NADPH + H+ (R04439, EC 1.1.1.86). Catalysed by ketol-acid reductoisomerase: CTN_0118.
Step 4: (R)-2,3-Dihydroxy-3-methylbutanoate => 3-Methyl-2-oxobutanoic acid. (R)-2,3-Dihydroxy-3-methylbutanoate <=> 3-Methyl-2-oxobutanoic acid + H2O (R04441, EC 4.2.1.9). Catalysed by dihydroxy-acid dehydratase: CTN_0117.
Step 5: 3-Methyl-2-oxobutanoic acid <=> L-Valine. L-Valine + 2-Oxoglutarate <=> 3-Methyl-2-oxobutanoic acid + L-Glutamate (R01214, EC 2.6.1.42). Catalysed by branched-chain amino acid aminotransferase: CTN_1745.
Step 6: New starting compound: 2-Oxobutanoate => (S)-2-Aceto-2-hydroxybutanoate. Pyruvate + 2-Oxobutanoate <=> (S)-2-Aceto-2-hydroxybutanoate + CO2 (R08648, EC 2.2.1.6). Catalysed by acetolactate synthase I/II/III large subunit: CTN_0120; acetolactate synthase I/III small subunit: CTN_0119.
Step 7: (S)-2-Aceto-2-hydroxybutanoate <=> (R)-3-Hydroxy-3-methyl-2-oxopentanoate (R05069, EC 1.1.1.86). Catalysed by ketol-acid reductoisomerase: CTN_0118.
Step 8: (R)-3-Hydroxy-3-methyl-2-oxopentanoate => (R)-2,3-Dihydroxy-3-methylpentanoate. (R)-2,3-Dihydroxy-3-methylpentanoate + NADP+ <=> (R)-3-Hydroxy-3-methyl-2-oxopentanoate + NADPH + H+ (R05068, EC 1.1.1.86). Catalysed by ketol-acid reductoisomerase: CTN_0118.
Step 9: (R)-2,3-Dihydroxy-3-methylpentanoate => (S)-3-Methyl-2-oxopentanoic acid. (R)-2,3-Dihydroxy-3-methylpentanoate <=> (S)-3-Methyl-2-oxopentanoic acid + H2O (R05070, EC 4.2.1.9). Catalysed by dihydroxy-acid dehydratase: CTN_0117.
Step 10: (S)-3-Methyl-2-oxopentanoic acid <=> L-Isoleucine. L-Isoleucine + 2-Oxoglutarate <=> (S)-3-Methyl-2-oxopentanoic acid + L-Glutamate (R02199, EC 2.6.1.42). Catalysed by branched-chain amino acid aminotransferase: CTN_1745.

Ornithine biosynthesis, glutamate => ornithine (module M00028, complete in this genome):
Step 1: L-Glutamate => N-Acetyl-L-glutamate. Acetyl-CoA + L-Glutamate <=> CoA + N-Acetyl-L-glutamate (R00259, EC 2.3.1.1). Catalysed by glutamate N-acetyltransferase / amino-acid N-acetyltransferase: CTN_1181.
Step 2: N-Acetyl-L-glutamate => N-Acetyl-L-glutamate 5-phosphate. ATP + N-Acetyl-L-glutamate <=> ADP + N-Acetyl-L-glutamate 5-phosphate (R02649, EC 2.7.2.8). Catalysed by acetylglutamate kinase: CTN_1180.
Step 3: N-Acetyl-L-glutamate 5-phosphate => N-Acetyl-L-glutamate 5-semialdehyde. N-Acetyl-L-glutamate 5-semialdehyde + Orthophosphate + NADP+ <=> N-Acetyl-L-glutamate 5-phosphate + NADPH + H+ (R03443, EC 1.2.1.38). Catalysed by N-acetyl-gamma-glutamyl-phosphate reductase: CTN_1182.
Step 4: N-Acetyl-L-glutamate 5-semialdehyde => N-Acetylornithine. N-Acetylornithine + 2-Oxoglutarate <=> N-Acetyl-L-glutamate 5-semialdehyde + L-Glutamate (R02283, EC 2.6.1.11). Catalysed by acetylornithine/N-succinyldiaminopimelate aminotransferase: CTN_1179.
Step 5: N-Acetylornithine => L-Ornithine. N-Acetylornithine + L-Glutamate <=> L-Ornithine + N-Acetyl-L-glutamate (R02282, EC 2.3.1.35). Catalysed by glutamate N-acetyltransferase / amino-acid N-acetyltransferase: CTN_1181.

Leucine biosynthesis, 2-oxoisovalerate => 2-oxoisocaproate (module M00432, complete in this genome):
Step 1: 3-Methyl-2-oxobutanoic acid + Acetyl-CoA => alpha-Isopropylmalate. alpha-Isopropylmalate + CoA <=> Acetyl-CoA + 3-Methyl-2-oxobutanoic acid + H2O (R01213, EC 2.3.3.13). Catalysed by 2-isopropylmalate synthase: CTN_0115, CTN_0116.
Step 2: alpha-Isopropylmalate => (2R,3S)-3-Isopropylmalate. alpha-Isopropylmalate <=> 2-Isopropylmaleate + H2O (R03968, EC 4.2.1.33). Catalysed by 3-isopropylmalate/(R)-2-methylmalate dehydratase large subunit: CTN_0114, CTN_0393; 3-isopropylmalate/(R)-2-methylmalate dehydratase small subunit: CTN_0113, CTN_0391. Then: (2R,3S)-3-Isopropylmalate <=> 2-Isopropylmaleate + H2O (R04001, EC 4.2.1.33). Catalysed by 3-isopropylmalate/(R)-2-methylmalate dehydratase large subunit: CTN_0114, CTN_0393; 3-isopropylmalate/(R)-2-methylmalate dehydratase small subunit: CTN_0113, CTN_0391.
Step 3: (2R,3S)-3-Isopropylmalate => 4-Methyl-2-oxopentanoate. (2R,3S)-3-Isopropylmalate + NAD+ <=> (2S)-2-Isopropyl-3-oxosuccinate + NADH + H+ (R04426, EC 1.1.1.85). Catalysed by 3-isopropylmalate dehydrogenase: CTN_0112. Then: 4-Methyl-2-oxopentanoate + CO2 <=> (2S)-2-Isopropyl-3-oxosuccinate (R01652). Non-enzymatic.

Citrate cycle, first carbon oxidation, oxaloacetate => 2-oxoglutarate (module M00010, partly present):
Step 1: Oxaloacetate + Acetyl-CoA => Citrate. Citrate + CoA <=> Acetyl-CoA + H2O + Oxaloacetate (R00351, EC 2.3.3.1, 2.3.3.5). Catalysed by citrate synthase: CTN_0394.
Step 2: Citrate => Isocitrate. Reaction R01325 then R01900 or R01324. No gene is listed for this step.
Step 3: Isocitrate => 2-Oxoglutarate. Isocitrate + NADP+ <=> Oxalosuccinate + NADPH + H+ (R01899, EC 1.1.1.42). Catalysed by isocitrate dehydrogenase: CTN_1427. Then: Oxalosuccinate <=> 2-Oxoglutarate + CO2 (R00268, EC 1.1.1.42). Catalysed by isocitrate dehydrogenase: CTN_1427. Alternatively: Isocitrate + NADP+ <=> 2-Oxoglutarate + CO2 + NADPH + H+ (R00267, EC 1.1.1.42). Catalysed by isocitrate dehydrogenase: CTN_1427.

Isoleucine biosynthesis, pyruvate => 2-oxobutanoate (module M00535, partly present):
Step 1: Pyruvate => (R)-2-Methylmalate. Reaction R07399. No gene is listed for this step.
Step 2: (R)-2-Methylmalate => 2-Methylmaleate. (R)-2-Methylmalate <=> 2-Methylmaleate + H2O (R03896, EC 4.2.1.35). Catalysed by 3-isopropylmalate/(R)-2-methylmalate dehydratase large subunit: CTN_0114, CTN_0393; 3-isopropylmalate/(R)-2-methylmalate dehydratase small subunit: CTN_0113, CTN_0391.
Step 3: 2-Methylmaleate => D-erythro-3-Methylmalate. 2-Methylmaleate + H2O <=> D-erythro-3-Methylmalate (R03898, EC 4.2.1.35). Catalysed by 3-isopropylmalate/(R)-2-methylmalate dehydratase large subunit: CTN_0114, CTN_0393; 3-isopropylmalate/(R)-2-methylmalate dehydratase small subunit: CTN_0113, CTN_0391.
Step 4: D-erythro-3-Methylmalate => 2-Oxobutanoate. 2-Oxobutanoate + CO2 + NADH + H+ <=> D-erythro-3-Methylmalate + NAD+ (R00994, EC 1.1.1.85). Catalysed by 3-isopropylmalate dehydrogenase: CTN_0112.

Further reactions:
* L-Aspartate => 4-Phospho-L-aspartate. ATP + L-Aspartate <=> ADP + 4-Phospho-L-aspartate (R00480, EC 2.7.2.4). Catalysed by aspartate kinase: CTN_0975.
* 4-Phospho-L-aspartate => L-Aspartate 4-semialdehyde. L-Aspartate 4-semialdehyde + Orthophosphate + NADP+ <=> 4-Phospho-L-aspartate + NADPH + H+ (R02291, EC 1.2.1.11). Catalysed by aspartate-semialdehyde dehydrogenase: CTN_0970.
* Links 2-Oxoglutarate + L-Phenylalanine and L-Glutamate + Phenylpyruvate. L-Phenylalanine + 2-Oxoglutarate <=> Phenylpyruvate + L-Glutamate (R00694, EC 2.6.1.1). Catalysed by aspartate aminotransferase: CTN_0885, CTN_1319.
* Links 2-Oxoglutarate + L-Tyrosine and L-Glutamate + 3-(4-Hydroxyphenyl)pyruvate. L-Tyrosine + 2-Oxoglutarate <=> 3-(4-Hydroxyphenyl)pyruvate + L-Glutamate (R00734, EC 2.6.1.1). Catalysed by aspartate aminotransferase: CTN_0885, CTN_1319.
* 2-Oxoglutarate => Succinyl-CoA. 2 Reduced ferredoxin + Succinyl-CoA + CO2 + 2 H+ <=> 2 Oxidized ferredoxin + 2-Oxoglutarate + CoA (R01197, EC 1.2.7.11, 1.2.7.3). Catalysed by 2-oxoglutarate/2-oxoacid ferredoxin oxidoreductase subunit alpha: CTN_0948, CTN_1411, CTN_1697; 2-oxoglutarate/2-oxoacid ferredoxin oxidoreductase subunit beta: CTN_0264, CTN_0949, CTN_1410; 2-oxoglutarate ferredoxin oxidoreductase subunit delta: CTN_0947; 2-oxoglutarate ferredoxin oxidoreductase subunit gamma: CTN_0263, CTN_0950.
* 2-Oxoglutarate => Succinyl-CoA. 2-Oxoglutarate + CoA + NAD+ <=> Succinyl-CoA + CO2 + NADH + H+ (R08549, EC 1.2.1.105). Catalysed by dihydrolipoyl dehydrogenase: CTN_0315.
* 2-Oxoadipate => Glutaryl-CoA. 2-Oxoadipate + CoA + NAD+ <=> Glutaryl-CoA + CO2 + NADH + H+ (R01933, EC 1.2.1.-). Catalysed by dihydrolipoyl dehydrogenase: CTN_0315.
* 2-Oxoadipate <=> L-2-Aminoadipate. L-2-Aminoadipate + 2-Oxoglutarate <=> 2-Oxoadipate + L-Glutamate (R01939, EC 2.6.1.39). Catalysed by 2-aminoadipate transaminase: CTN_1439.
* Pyruvate => Acetyl-CoA. Pyruvate + CoA + NAD+ <=> Acetyl-CoA + CO2 + NADH + H+ (R00209, EC 1.2.1.104). Catalysed by dihydrolipoyl dehydrogenase: CTN_0315.
* Pyruvate => Acetyl-CoA. 2 Reduced ferredoxin + Acetyl-CoA + CO2 + 2 H+ <=> 2 Oxidized ferredoxin + Pyruvate + CoA (R01196, EC 1.2.7.1, 1.2.7.11). Catalysed by pyruvate ferredoxin oxidoreductase alpha subunit: CTN_0681; pyruvate ferredoxin oxidoreductase beta subunit: CTN_0680; pyruvate ferredoxin oxidoreductase delta subunit: CTN_0682; pyruvate ferredoxin oxidoreductase gamma subunit: CTN_0683; 2-oxoglutarate/2-oxoacid ferredoxin oxidoreductase subunit alpha: CTN_0948, CTN_1411, CTN_1697; 2-oxoglutarate/2-oxoacid ferredoxin oxidoreductase subunit beta: CTN_0264, CTN_0949, CTN_1410.
* 3-Methyl-2-oxobutanoic acid => 2-Methylpropanoyl-CoA. 3-Methyl-2-oxobutanoic acid + CoA + NAD+ <=> 2-Methylpropanoyl-CoA + CO2 + NADH + H+ (R01210, EC 1.2.1.25). Catalysed by dihydrolipoyl dehydrogenase: CTN_0315.
* 2-Oxobutanoate => Propanoyl-CoA. 2 Oxidized ferredoxin + 2-Oxobutanoate + CoA <=> 2 Reduced ferredoxin + Propanoyl-CoA + CO2 + 2 H+ (R01199, EC 1.2.7.1). Catalysed by pyruvate ferredoxin oxidoreductase alpha subunit: CTN_0681; pyruvate ferredoxin oxidoreductase beta subunit: CTN_0680; pyruvate ferredoxin oxidoreductase delta subunit: CTN_0682; pyruvate ferredoxin oxidoreductase gamma subunit: CTN_0683.
* 2-Oxobutanoate <=> (S)-2-Aminobutanoate. (S)-2-Aminobutanoate + 2-Oxoglutarate <=> 2-Oxobutanoate + L-Glutamate (R10991, EC 2.6.1.42). Catalysed by branched-chain amino acid aminotransferase: CTN_1745.
* (S)-3-Methyl-2-oxopentanoic acid => (S)-2-Methylbutanoyl-CoA. (S)-3-Methyl-2-oxopentanoic acid + CoA + NAD+ <=> (S)-2-Methylbutanoyl-CoA + CO2 + NADH + H+ (R03171, EC 1.2.1.25). Catalysed by dihydrolipoyl dehydrogenase: CTN_0315.
* Oxaloacetate <=> L-Aspartate. L-Aspartate + 2-Oxoglutarate <=> Oxaloacetate + L-Glutamate (R00355, EC 2.6.1.1). Catalysed by aspartate aminotransferase: CTN_0885, CTN_1319.
* alpha-Isopropylmalate => (2R,3S)-3-Isopropylmalate. (2R,3S)-3-Isopropylmalate <=> alpha-Isopropylmalate (R10170, EC 4.2.1.33). Catalysed by 3-isopropylmalate/(R)-2-methylmalate dehydratase large subunit: CTN_0114, CTN_0393; 3-isopropylmalate/(R)-2-methylmalate dehydratase small subunit: CTN_0113, CTN_0391.
* (2R,3S)-3-Isopropylmalate => 4-Methyl-2-oxopentanoate. (2R,3S)-3-Isopropylmalate + NAD+ <=> 4-Methyl-2-oxopentanoate + CO2 + NADH + H+ (R10052, EC 1.1.1.85). Catalysed by 3-isopropylmalate dehydrogenase: CTN_0112.
* 4-Methyl-2-oxopentanoate <=> L-Leucine. L-Leucine + 2-Oxoglutarate <=> 4-Methyl-2-oxopentanoate + L-Glutamate (R01090, EC 2.6.1.42). Catalysed by branched-chain amino acid aminotransferase: CTN_1745.
* 4-Methyl-2-oxopentanoate => 3-Methylbutanoyl-CoA. 4-Methyl-2-oxopentanoate + CoA + NAD+ <=> 3-Methylbutanoyl-CoA + CO2 + NADH + H+ (R01651, EC 1.2.1.25). Catalysed by dihydrolipoyl dehydrogenase: CTN_0315.
* L-Alanine <=> Pyruvate. L-Alanine + Glyoxylate <=> Pyruvate + Glycine (R00369, EC 2.6.1.-). Catalysed by 2-aminoadipate transaminase: CTN_1439.
* 2-(2'-Methylthio)ethylmalic acid <=> 3-(2'-Methylthio)ethylmalic acid (R08620, EC 4.2.1.170). Catalysed by 3-isopropylmalate/(R)-2-methylmalate dehydratase large subunit: CTN_0114, CTN_0393.
* Links 2-Oxo-5-methylthiopentanoic acid and Homomethionine. 2-Oxo-5-methylthiopentanoic acid + L-Amino acid <=> Homomethionine + 2-Oxo acid (R08622, EC 2.6.1.-). Catalysed by branched-chain amino acid aminotransferase: CTN_1745.
* 2-(3'-Methylthio)propylmalic acid <=> 3-(3'-Methylthio)propylmalic acid (R08624, EC 4.2.1.170). Catalysed by 3-isopropylmalate/(R)-2-methylmalate dehydratase large subunit: CTN_0114, CTN_0393.
* Links 2-Oxo-6-methylthiohexanoic acid and Dihomomethionine. 2-Oxo-6-methylthiohexanoic acid + L-Amino acid <=> Dihomomethionine + 2-Oxo acid (R08626, EC 2.6.1.-). Catalysed by branched-chain amino acid aminotransferase: CTN_1745.
* 2-(4'-Methylthio)butylmalic acid <=> 3-(4'-Methylthio)butylmalic acid (R08628, EC 4.2.1.170). Catalysed by 3-isopropylmalate/(R)-2-methylmalate dehydratase large subunit: CTN_0114, CTN_0393.
* 2-(5'-Methylthio)pentylmalic acid <=> 3-(5'-Methylthio)pentylmalic acid (R08634, EC 4.2.1.170). Catalysed by 3-isopropylmalate/(R)-2-methylmalate dehydratase large subunit: CTN_0114, CTN_0393.
* 2-(6'-Methylthio)hexylmalic acid <=> 3-(6'-Methylthio)hexylmalic acid (R08641, EC 4.2.1.170). Catalysed by 3-isopropylmalate/(R)-2-methylmalate dehydratase large subunit: CTN_0114, CTN_0393.
* 2-(7'-Methylthio)heptylmalic acid <=> 3-(7'-Methylthio)heptylmalic acid (R08645, EC 4.2.1.170). Catalysed by 3-isopropylmalate/(R)-2-methylmalate dehydratase large subunit: CTN_0114, CTN_0393.

Modules complete in this genome:
* Valine/isoleucine biosynthesis, pyruvate => valine / 2-oxobutanoate => isoleucine (M00019)
* Ornithine biosynthesis, glutamate => ornithine (M00028)
* Leucine biosynthesis, 2-oxoisovalerate => 2-oxoisocaproate (M00432)
* Pyruvate oxidation, pyruvate => acetyl-CoA (M00307)
